One subsystem of Path2Models BMID000000140911, a genome-scale metabolic model of Haloarcula hispanica (strain ATCC 33960 / DSM 4426 / JCM 8911 / NBRC 102182 / NCIMB 2187 / VKM B-1755): 6 reactions and 11 genes.
The model assigns no subsystems; reactions are grouped by the KEGG pathway of their KEGG reaction, so a group may be only a fragment of its pathway. Arrows are two-way because the pipeline did not curate directions.

reaction | equation | compartment | EC | gene rule | PMID
UDP-glucose:NAD+ 6-oxidoreductase | H2O + UDP-D-glucose(2-) + 2 NAD(+) ⇌ 3 H(+) + 2 NADH(2-) + UDP-alpha-D-glucuronate(3-) | intracellular | 1.1.1.22 | aglM [HAH_0489] or MetaCyc_GIY3_3718_MONOMER or MetaCyc_GIY3_488_MONOMER | -
Pectin pectylhydrolase | H2O + a pectin ⇌ methanol + Pectate | intracellular | 3.1.1.11 | HAH_RS06225 [HAH_1278] | -
ATP:L-xylulose 1-phosphotransferase | ATP + L-Xylulose ⇌ ADP + L-Xylulose 1-phosphate | intracellular | 2.7.1.5 | HAH_RS17990 [HAH_5141] | -
R09186 | H2O + 2,5-dioxopentanoate ⇌ 2-dehydro-3-deoxy-D-arabinonate | intracellular | 4.2.1.- | MetaCyc_GIY3_1922_MONOMER | -
L-Arabitol:NADP+ 1-oxidoreductase | H(+) + L-arabinopyranose + NADPH ⇌ NADP(+) + L-arabinitol | intracellular | 1.1.1.21 | MetaCyc_GIY3_3826_MONOMER | -
2,5-dioxopentanoate:NADP+ 5-oxidoreductase | H2O + NADP(+) + 2,5-dioxopentanoate ⇌ 2 H(+) + 2-oxoglutarate + NADPH | intracellular | 1.2.1.-, 1.2.1.26, 1.2.1.3 | xacF [HAH_0292] or HAH_RS12055 [HAH_2483] or HAH_RS14120 [HAH_2904] or MetaCyc_GIY3_948_MONOMER | -

Genes: aglM, MetaCyc_GIY3_3718_MONOMER, MetaCyc_GIY3_488_MONOMER, HAH_RS06225, HAH_RS17990, xacF, HAH_RS12055, HAH_RS14120, MetaCyc_GIY3_948_MONOMER, MetaCyc_GIY3_1922_MONOMER, MetaCyc_GIY3_3826_MONOMER

Subsystem: Pentose and glucuronate interconversions